Model Exported from COBRA Toolbox (hongzhonglu/yeast_GEM_multi_omics_analysis): Cyclic nucleotide metabolism
Organism: Saccharomyces cerevisiae S288C
3 reactions and 1 gene.

1. ADP-ribose 2,3-cyclic phosphodiesterase
   2',3'-cyclic AMP + H2O → adenosine 2'-phosphate + H+  (cytoplasm)
   Genes: CPD1
   Note: model.S(601,134) curated (PR #222)

2. cyclic phosphodiesterase
   H2O + 2',3'-cyclic UMP → H+ + uridine 2'-phosphate  (cytoplasm)
   Genes: CPD1

3. cyclic phosphodiesterase
   H2O + 2',3'-cyclic CMP → H+ + cytidine 2'-phosphate  (cytoplasm)
   Genes: CPD1